One subsystem of Path2Models BMID000000142551, a genome-scale metabolic model of Escherichia coli O104:H4 (strain 2009EL-2050): 1 reaction and 2 genes.
The model assigns no subsystems; reactions are grouped by the KEGG pathway of their KEGG reaction, so a group may be only a fragment of its pathway. Arrows are two-way because the pipeline did not curate directions.

- H2O + penicillin <=> penicilloic acid in the intracellular. Penicillin hydrolase (EC 3.5.2.6), encoded by O3M_00505 or O3M_22785.

Genes: O3M_00505, O3M_22785

Subsystem: Penicillin and cephalosporin biosynthesis